One subsystem of A. niger genome-scale model (opencobra/cobratoolbox), a genome-scale metabolic model of an organism or community that the file does not name: 11 reactions.

1. Cytochrome p450 lanosterol 14A-demethylase (ERG11)
   Lanosterol + 3 NADPH + 3 Oxygen → 4,4-Dimethylcholesta-8,14,24-triene-3-ol + Formate + 4 H2O + 3 NADP(+)  (cytoplasm)

2. C-14 sterol reductase (ERG24)
   4,4-Dimethylcholesta-8,14,24-triene-3-ol + NADPH → 4,4-Dimethylcholesta-8,24-diene-3-ol + NADP(+)  (cytoplasm)

3. C-4 sterol methyl oxidase (ERG25)
   4,4-Dimethylcholesta-8,24-diene-3-ol + 3 NADPH + 3 Oxygen → 4-methylcholesta-8,24-diene-3-ol-4-carboxylate + 4 H2O + 3 NADP(+)  (cytoplasm)

4. C-4 sterol decarboxylase (ERG26)
   4-methylcholesta-8,24-diene-3-ol-4-carboxylate → 4-methylcholesta-8,24-diene-3-ol + CO2  (cytoplasm)

5. C-4 sterol methyl oxidase (ERG25)
   4-methylcholesta-8,24-diene-3-ol + 3 NADPH + 3 Oxygen → Cholesta-8,24-dien-3-ol-4-carboxylate + 4 H2O + 3 NADP(+)  (cytoplasm)

6. C-4 sterol decarboxylase (ERG26)
   Cholesta-8,24-dien-3-ol-4-carboxylate → CO2 + Zymosterol  (cytoplasm)

7. S-adenosyl-methionine delta-24-sterol-C-methyltransferase (ERG6), EC 2.1.1.41
   S-Adenosyl-L-methionine, S-Adenosyl-L-methionine; Acylcarnitine + Zymosterol → Fecosterol + S-Adenosyl-L-homocysteine  (cytoplasm)

8. C-8 sterol isomerase (ERG1)
   Fecosterol ⇌ Episterol  (cytoplasm)

9. C-5 sterol desaturase (ERG3)
   Episterol + NADPH + Oxygen → Ergosta-5,7-dienol + 2 H2O + NADP(+)  (cytoplasm)

10. C-22 sterol desaturase (ERG5)
   Ergosta-5,7-dienol + NADPH + Oxygen → Ergosta-5,7,22,24-tetraenol + 2 H2O + NADP(+)  (cytoplasm)

11. C-24 sterol reductase (ERG4)
   Ergosta-5,7,22,24-tetraenol + NADPH → Ergosterol + NADP(+)  (cytoplasm)

Subsystem: Biosynthesis of Zymosterol and Ergosterol